One subsystem of Path2Models BMID000000140605, a genome-scale metabolic model of Legionella pneumophila (strain Paris): 6 reactions and 6 genes.
The model assigns no subsystems; reactions are grouped by the KEGG pathway of their KEGG reaction, so a group may be only a fragment of its pathway. Arrows are two-way because the pipeline did not curate directions.

- 4-maleylacetoacetate <-> 4-fumarylacetoacetate(2-) in the intracellular. 4-Maleylacetoacetate cis-trans-isomerase (EC 5.2.1.2), encoded by lpp2234.
- H2O + 4-fumarylacetoacetate(2-) <-> H(+) + acetoacetate + fumarate(2-) in the intracellular. 4-fumarylacetoacetate fumarylhydrolase (EC 3.7.1.2), encoded by lpp2233.
- H(+) + 4-maleylacetoacetate <-> homogentisate + dioxygen in the intracellular. Homogentisate:oxygen 1,2-oxidoreductase (decyclizing) (EC 1.13.11.5), encoded by lpp1248.
- H(+) + H2O + 2-phenylacetamide <-> H(+) + NH4(+) + phenylacetate in the intracellular. 2-phenylacetamide amidohydrolase (EC 3.5.1.4), encoded by lpp2304 or lpp2910.
- 2 H2O + phenylacetonitrile <-> NH4(+) + phenylacetate in the intracellular. phenylacetonitrile aminohydrolase (EC 3.5.5.1), encoded by lpp1012.
- H2O + acrylamide <-> acrylate + NH4(+) in the intracellular. R05551 (EC 3.5.1.4, 3.5.1.49), encoded by lpp2304 or lpp2910.

Genes: lpp2234, lpp1248, lpp2233, lpp2304, lpp2910, lpp1012

Subsystem: Styrene degradation